AGORA2 Streptococcus agalactiae MRI Z1 212: CoA synthesis
Organism: Streptococcus agalactiae MRI Z1 212
10 reactions and 11 genes.

reaction | equation | compartment | EC | gene rule | PMID
2 dehydropantoate formaldehyde lyase 3 methyl 2 oxobutanoate forming | 2-Dehydropantoate <=> 3-methyl-2-oxobutanoate + formaldehyde | cytosol | - | SAG0160_RS120505 | -
acyl-carrier protein synthase | apoprotein + CoA => acyl carrier protein + H+ + adenosine 3,5-bismonophosphate(4-) | cytosol | 2.7.8.7 | SAG0160_RS113185 or (WP_000448264.1 or SAG0160_RS113260) | -
2-dehydropantoate 2-reductase | 2-Dehydropantoate + H+ + NADPH => NADP+ + (R)-Pantoate | cytosol | 1.1.1.169 | 1154875.3.1388.peg | -
Pantothenate Kinase | ATP + (R)-Pantothenate => D-4-Phosphopantothenate + ADP + H+ | cytosol | 2.7.1.33 | 1154875.3.933_7.peg | -
Phosphopantothenate-Cysteine Ligase | D-4-Phosphopantothenate + ATP + L-cysteine => N-((R)-4-Phosphopantothenoyl)-L-cysteine + AMP + H+ + Diphosphate | cytosol | 6.3.2.-, 6.3.2.5 | SAG0160_RS116260 | -
Phosphopantothenoylcysteine Decarboxylase | N-((R)-4-Phosphopantothenoyl)-L-cysteine + H+ => CO2 + Pantetheine 4-phosphate | cytosol | 4.1.1.36 | 1154875.3.1062.peg | -
Phosphopantetheine Adenylyltransferase (Ec 2.7.7.3) | ATP + H+ + Pantetheine 4-phosphate => Dephospho-CoA + Diphosphate | cytosol | - | 1154875.3.1900_15.peg | -
Dephospho Coenzyme A Kinase | ATP + Dephospho-CoA => ADP + CoA + H+ | cytosol | 2.7.1.24 | 1154875.3.1523_12.peg | -
ATP:Pantothenate 4-Phosphotransferase | ATP + pantetheine <=> ADP + H+ + Pantetheine 4-phosphate | cytosol | 2.7.1.33 | 1154875.3.933_7.peg | -
(R)-4-Phosphopantothenate:L-Cysteine Ligase Ec:6.3.2.5 | D-4-Phosphopantothenate + CTP + L-cysteine => N-((R)-4-Phosphopantothenoyl)-L-cysteine + CMP + H+ + Diphosphate | cytosol | 6.3.2.5 | 1154875.3.1061.peg | -